Amino sugar and nucleotide sugar metabolism - Chlamydia muridarum Nigg CM972
KEGG pathway cmur00520
Organism: Chlamydia muridarum Nigg CM972 (Prokaryotes > Bacteria > Chlamydiota > Chlamydia)
Derived from the reference map by orthology, which does not show that the pathway is active here.
Class: Metabolism > Glycan biosynthesis and metabolism

## UDP-GlcNAc biosynthesis, prokaryotes, Fru-6P => UDP-GlcNAc (module M00909, complete in this genome)
(1) D-Fructose 6-phosphate => D-Glucosamine 6-phosphate. L-Glutamine + D-Fructose 6-phosphate <=> L-Glutamate + D-Glucosamine 6-phosphate (R00768, EC 2.6.1.16). Catalysed by glutamine---fructose-6-phosphate transaminase (isomerizing): Y015_01070.
(2) D-Glucosamine 6-phosphate <=> alpha-D-Glucosamine 1-phosphate. alpha-D-Glucosamine 1-phosphate <=> D-Glucosamine 6-phosphate (R02060, EC 5.4.2.10). Catalysed by phosphoglucosamine mutase: glmM (Y015_01065).
(3) alpha-D-Glucosamine 1-phosphate => N-Acetyl-alpha-D-glucosamine 1-phosphate. Acetyl-CoA + alpha-D-Glucosamine 1-phosphate <=> CoA + N-Acetyl-alpha-D-glucosamine 1-phosphate (R05332, EC 2.3.1.157). Catalysed by glucosamine-1-phosphate N-acetyltransferase: Y015_04880.
(4) N-Acetyl-alpha-D-glucosamine 1-phosphate => UDP-N-acetyl-alpha-D-glucosamine. UTP + N-Acetyl-alpha-D-glucosamine 1-phosphate <=> Diphosphate + UDP-N-acetyl-alpha-D-glucosamine (R00416, EC 2.7.7.23). Catalysed by UDP-N-acetylglucosamine/UDP-N-acetylgalactosamine diphosphorylase: Y015_00470.

## UDP-MurNAc biosynthesis, Fru-6P => UDP-MurNAc (module M00995, partly present)
(1) D-Fructose 6-phosphate => D-Glucosamine 6-phosphate. Reaction R00768 (Y015_01070), as in step 1 of module M00909.
(2) D-Glucosamine 6-phosphate <=> alpha-D-Glucosamine 1-phosphate. Reaction R02060 (glmM), as in step 2 of module M00909.
(3) alpha-D-Glucosamine 1-phosphate => N-Acetyl-alpha-D-glucosamine 1-phosphate. Reaction R05332 (Y015_04880), as in step 3 of module M00909.
(4) N-Acetyl-alpha-D-glucosamine 1-phosphate => UDP-N-acetyl-alpha-D-glucosamine. Reaction R00416 (Y015_00470), as in step 4 of module M00909.
(5) UDP-N-acetyl-alpha-D-glucosamine => UDP-N-acetyl-3-(1-carboxyvinyl)-D-glucosamine. Phosphoenolpyruvate + UDP-N-acetyl-alpha-D-glucosamine <=> UDP-N-acetyl-3-(1-carboxyvinyl)-D-glucosamine + Orthophosphate (R00660, EC 2.5.1.7). Catalysed by UDP-N-acetylglucosamine 1-carboxyvinyltransferase: Y015_03895.
(6) UDP-N-acetyl-3-(1-carboxyvinyl)-D-glucosamine => UDP-N-acetylmuramate. UDP-N-acetylmuramate + NAD+ <=> UDP-N-acetyl-3-(1-carboxyvinyl)-D-glucosamine + NADH + H+ (R03191, EC 1.3.1.98). Catalysed by UDP-N-acetylmuramate dehydrogenase: Y015_01150. Alternatively: UDP-N-acetylmuramate + NADP+ <=> UDP-N-acetyl-3-(1-carboxyvinyl)-D-glucosamine + NADPH + H+ (R03192, EC 1.3.1.98). Catalysed by UDP-N-acetylmuramate dehydrogenase: Y015_01150.

## Further reactions
- N-Acetyl-alpha-D-galactosamine 1-phosphate <=> UDP-N-acetyl-D-galactosamine. UTP + N-Acetyl-alpha-D-galactosamine 1-phosphate <=> Diphosphate + UDP-N-acetyl-D-galactosamine (R10183, EC 2.7.7.83). Catalysed by UDP-N-acetylglucosamine/UDP-N-acetylgalactosamine diphosphorylase: Y015_00470.
- D-Mannose 6-phosphate <=> D-Mannose 1-phosphate (R01818, EC 5.4.2.8). Catalysed by phosphomannomutase: Y015_02990.
- alpha-D-Glucose 6-phosphate <=> beta-D-Fructose 6-phosphate (R02740, EC 5.3.1.9). Catalysed by glucose-6-phosphate isomerase: pgi (Y015_03450).
- alpha-D-Glucose 6-phosphate <=> D-Fructose 6-phosphate (R13199, EC 5.3.1.9). Catalysed by glucose-6-phosphate isomerase: pgi.
- D-Glucose 1-phosphate <=> ADP-glucose. ATP + D-Glucose 1-phosphate <=> Diphosphate + ADP-glucose (R00948, EC 2.7.7.27). Catalysed by glucose-1-phosphate adenylyltransferase: Y015_04105.

## Modules complete in this genome
- UDP-GlcNAc biosynthesis, prokaryotes, Fru-6P => UDP-GlcNAc (M00909)
